Pyrimidine metabolism in Fructilactobacillus lindneri DSM 20690 = JCM 11027
Subsystem of Lactobacillus lindneri DSM 20690 = JCM 11027 (Tjmoutinho/Lactobacillus), a genome-scale metabolic model of Fructilactobacillus lindneri DSM 20690 = JCM 11027. It holds 39 reactions and 41 genes.
The model file names no subsystems; reactions are grouped by the subsystem or pathway that their identifiers have in BiGG, VMH, KEGG or MetaCyc, so a group may be only a fragment of its pathway.

1. ATP:CMP phosphotransferase, EC 2.7.4.14, 2.7.4.25
   ATP + CMP + H+ <-> ADP + CDP  (cytosol)
   Genes: 1122148_._5_._peg_._491 or 1122148_._5_._peg_._492

2. 2'-Deoxycytidine diphosphate:oxidized-thioredoxin 2'-oxidoreductase, EC 1.17.4.1
   CDP + trdrd -> H2O + dCDP + trdox  (cytosol)
   Genes: 1122148_._5_._peg_._1043 and 1122148_._5_._peg_._813 and 1122148_._5_._peg_._814

3. ATP:dCMP phosphotransferase, EC 2.7.4.14, 2.7.4.25
   ATP + H+ + dCMP <-> ADP + dCDP  (cytosol)
   Genes: 1122148_._5_._peg_._491 or 1122148_._5_._peg_._492

4. NADPH:oxidized-thioredoxin oxidoreductase, EC 1.6.4.5, 1.8.1.9
   NADPH + H+ + trdox <-> NADP + trdrd  (cytosol)
   Genes: 1122148_._5_._peg_._1118 or 1122148_._5_._peg_._851

5. 2'-Deoxyuridine 5'-diphosphate:oxidized-thioredoxin 2'-oxidoreductase, EC 1.17.4.1
   UDP + trdrd -> H2O + dUDP + trdox  (cytosol)
   Genes: 1122148_._5_._peg_._1043 and 1122148_._5_._peg_._813 and 1122148_._5_._peg_._814

6. ATP:dUMP phosphotransferase, EC 2.7.4.4, 2.7.4.9
   ATP + H+ + dUMP <-> ADP + dUDP  (cytosol)
   Genes: 1122148_._5_._peg_._582 or 1122148_._5_._peg_._583

7. 2'-Deoxyuridine 5'-triphosphate:oxydized-thioredoxin 2'-oxidoreductase, EC 1.17.4.2
   CTP + trdrd -> H2O + dCTP + trdox  (cytosol)

8. Cytosine aminohydrolase, EC 3.5.4.1
   H2O + H+ + Cytosine -> NH3 + Uracil  (cytosol)
   Genes: 1122148_._5_._peg_._252 or 1122148_._5_._peg_._253

9. 5,6-Dihydrouracil:NAD+ oxidoreductase, EC 1.3.1.1
   NAD + Hydrouracil <-> NADH + H+ + Uracil  (cytosol)
   Genes: 1122148_._5_._peg_._1079

10. uracil hydro-lyase (adding D-ribose 5-phosphate;pseudouridine-5'-phosphate-forming), EC 3.2.-.-, 4.2.1.70
   Uracil + ribose-5-phosphate -> H2O + Pseudouridine 5'-phosphate  (cytosol)
   Genes: (1122148_._5_._peg_._1083 or 1122148_._5_._peg_._526) and 1122148_._5_._peg_._486

11. UMP:diphosphate phospho-alpha-D-ribosyltransferase, EC 2.4.2.9
   Uracil + PRPP -> PPi + H+ + UMP  (cytosol)
   Genes: (1122148_._5_._peg_._524 or 1122148_._5_._peg_._525) and 1122148_._5_._peg_._765

12. GTP:uridine 5'-phosphotransferase, EC 2.7.1.48
   GTP + Uridine <-> GDP + H+ + UMP  (cytosol)
   Genes: 1122148_._5_._peg_._608

13. ATP:UMP phosphotransferase, EC 2.7.4.14, 2.7.4.22, 2.7.4.4
   ATP + H+ + UMP <-> ADP + UDP  (cytosol)
   Genes: 1122148_._5_._peg_._58 or (1122148_._5_._peg_._582 or 1122148_._5_._peg_._583)

14. ATP:uridine 5'-phosphotransferase, EC 2.7.1.48
   ATP + Uridine <-> ADP + H+ + UMP  (cytosol)
   Genes: 1122148_._5_._peg_._608

15. ITP:uridine 5'-phosphotransferase, EC 2.7.1.48
   ITP + Uridine <-> H+ + IDP + UMP  (cytosol)
   Genes: 1122148_._5_._peg_._608

16. ITP:cytidine 5'-phosphotransferase, EC 2.7.1.48
   ITP + Cytidine <-> CMP + H+ + IDP  (cytosol)
   Genes: 1122148_._5_._peg_._491 or 1122148_._5_._peg_._492

17. dCMP aminohydrolase, EC 3.5.4.12
   H2O + H+ + dCMP -> NH3 + dUMP  (cytosol)
   Genes: 1122148_._5_._peg_._1189

18. ATP:deoxyuridine 5'-phosphotransferase, EC 2.7.1.21
   ATP + Deoxyuridine <-> ADP + H+ + dUMP  (cytosol)
   Genes: 1122148_._5_._peg_._771

19. 5,10-Methylenetetrahydrofolate:dUMP C-methyltransferase, EC 2.1.1.45
   5-10-Methylenetetrahydrofolate + dUMP -> dTMP + Dihydrofolate  (cytosol)
   Genes: 1122148_._5_._peg_._499

20. ATP:thymidine 5'-phosphotransferase, EC 2.7.1.21
   ATP + Thymidine <-> ADP + H+ + dTMP  (cytosol)
   Genes: 1122148_._5_._peg_._771

21. ATP:dTMP phosphotransferase, EC 2.7.4.12, 2.7.4.13, 2.7.4.9
   ATP + H+ + dTMP <-> ADP + dTDP  (cytosol)
   Genes: 1122148_._5_._peg_._823

22. (S)-Dihydroorotate amidohydrolase, EC 3.5.2.3
   H2O + S-Dihydroorotate <-> H+ + N-Carbamoyl-L-aspartate  (cytosol)
   Genes: 1122148_._5_._peg_._920

23. GTP:cytidine 5'-phosphotransferase, EC 2.7.1.-, 2.7.1.48
   GTP + Cytidine <-> GDP + CMP + H+  (cytosol)
   Genes: 1122148_._5_._peg_._608

24. 2',3'-Cyclic CMP 3'-nucleotidohydrolase, EC 3.1.4.16
   H2O + 2',3'-Cyclic CMP -> H+ + 3'-CMP  (cytosol)
   Genes: 1122148_._5_._peg_._1112

25. 2',3'-Cyclic UMP 3'-nucleotidohydrolase, EC 3.1.4.16
   H2O + 2',3'-Cyclic UMP -> H+ + 3'-UMP  (cytosol)
   Genes: 1122148_._5_._peg_._1112

26. UTP:L-glutamine amido-ligase (ADP-forming), EC 6.3.4.2
   H2O + ATP + L-Glutamine + UTP -> ADP + Phosphate + L-Glutamate + CTP + 2 H+  (cytosol)
   Genes: 1122148_._5_._peg_._1276 or 1122148_._5_._peg_._1645

27. UTP:ammonia ligase(ADP-forming), EC 6.3.4.2
   ATP + NH3 + UTP <-> ADP + Phosphate + CTP + 2 H+  (cytosol)
   Genes: 1122148_._5_._peg_._1276 or 1122148_._5_._peg_._1645

28. 5-Methylcytosine aminohydrolase, EC 3.5.4.1
   H2O + H+ + 5-Methylcytosine -> NH3 + Thymine  (cytosol)
   Genes: 1122148_._5_._peg_._252 or 1122148_._5_._peg_._253

29. 5,6-Dihydrothymine:NAD+ oxidoreductase, EC 1.3.1.1
   NAD + Dihydrothymine <-> NADH + H+ + Thymine  (cytosol)
   Genes: 1122148_._5_._peg_._1079

30. hydrogen-carbonate:L-glutamine amido-ligase (ADP-forming, carbamate-phosphorylating), EC 6.3.5.5
   H2O + 2 ATP + L-Glutamine + H2CO3 -> 2 ADP + Phosphate + L-Glutamate + 2 H+ + Carbamoylphosphate  (cytosol)
   Genes: (1122148_._5_._peg_._395 or 1122148_._5_._peg_._523) and (1122148_._5_._peg_._396 or 1122148_._5_._peg_._397)

31. Carbamoyl-phosphate:L-aspartate carbamoyltransferase, EC 2.1.3.2
   L-Aspartate + Carbamoylphosphate -> Phosphate + H+ + N-Carbamoyl-L-aspartate  (cytosol)
   Genes: 1122148_._5_._peg_._918

32. ATP:cytidine 5'-phosphotransferase, EC 2.7.1.-, 2.7.1.213, 2.7.1.48
   ATP + Cytidine <-> ADP + CMP + H+  (cytosol)
   Genes: 1122148_._5_._peg_._608

33. UTP:cytidine 5'-phosphotransferase, EC 2.7.1.48
   UTP + Cytidine <-> UDP + CMP + H+  (cytosol)
   Genes: 1122148_._5_._peg_._608

34. Deoxycytidine aminohydrolase, EC 3.5.4.14, 3.5.4.5
   H2O + H+ + Deoxycytidine -> NH3 + Deoxyuridine  (cytosol)
   Genes: 1122148_._5_._peg_._590

35. (S)-dihydroorotate:fumarate oxidoreductase, EC 1.3.3.1, 1.3.98.1
   O2 + S-Dihydroorotate -> H2O2 + Orotate  (cytosol)
   Genes: 1122148_._5_._peg_._916 or 1122148_._5_._peg_._917

36. Orotidine-5'-phosphate:diphosphate phospho-alpha-D-ribosyl-transferase, EC 2.4.2.10
   PRPP + Orotate -> PPi + H+ + Orotidylic acid  (cytosol)
   Genes: 1122148_._5_._peg_._262 or (1122148_._5_._peg_._102 or 1122148_._5_._peg_._103)

37. orotidine-5'-phosphate carboxy-lyase (UMP-forming), EC 4.1.1.23
   H+ + Orotidylic acid -> CO2 + UMP  (cytosol)
   Genes: 1122148_._5_._peg_._263

38. Cytidine aminohydrolase, EC 3.5.4.5
   H2O + H+ + Cytidine -> NH3 + Uridine  (cytosol)
   Genes: 1122148_._5_._peg_._590

39. dUTP nucleotidohydrolase, EC 3.6.1.19, 3.6.1.23
   H2O + dUTP -> PPi + 2 H+ + dUMP  (cytosol)
   Genes: 1122148_._5_._peg_._789